Pathway: Glyoxylate and dicarboxylate metabolism - Acidovorax sp. JMULE5
KEGG pathway aciv00630
Organism: Acidovorax sp. JMULE5 (Prokaryotes > Bacteria > Betaproteobacteria > Acidovorax)
Derived from the reference map by orthology, which does not show that the pathway is active here.
Only part of this genome's gene assignments is listed here.
Class: Metabolism > Carbohydrate metabolism

Glyoxylate cycle (module M00012, complete in this genome):
Step 1: Acetyl-CoA + Oxaloacetate <=> Citrate. Citrate + CoA <=> Acetyl-CoA + H2O + Oxaloacetate (R00351, EC 2.3.3.5). Catalysed by 2-methylcitrate synthase: EXV95_05110.
Step 2: Citrate <=> cis-Aconitate. Citrate <=> cis-Aconitate + H2O (R01325, EC 4.2.1.3). Catalysed by aconitate hydratase 2 / 2-methylisocitrate dehydratase: acnB (EXV95_00125).
Step 3: cis-Aconitate <=> Isocitrate. Isocitrate <=> cis-Aconitate + H2O (R01900, EC 4.2.1.3). Catalysed by aconitate hydratase 2 / 2-methylisocitrate dehydratase: acnB.
Step 4: Isocitrate => Glyoxylate. Isocitrate <=> Succinate + Glyoxylate (R00479, EC 4.1.3.1). Catalysed by isocitrate/methylisocitrate lyase: aceA (EXV95_07085).
Step 5: Acetyl-CoA + Glyoxylate => (S)-Malate. Reaction R00472 or R00473 then R10612.
Step 6: (S)-Malate <=> Oxaloacetate. Reaction R00342.

Further reactions:
Acetyl-CoA => Acetoacetyl-CoA. 2 Acetyl-CoA <=> CoA + Acetoacetyl-CoA (R00238, EC 2.3.1.9). Catalysed by acetyl-CoA C-acetyltransferase: EXV95_05020, EXV95_12920.
Acetoacetyl-CoA => (R)-3-Hydroxybutanoyl-CoA. (R)-3-Hydroxybutanoyl-CoA + NADP+ <=> Acetoacetyl-CoA + NADPH + H+ (R01977, EC 1.1.1.36). Catalysed by acetoacetyl-CoA reductase: phbB (EXV95_05015).
Glycolate + Oxygen <=> Glyoxylate + Hydrogen peroxide (R00475, EC 1.1.3.15). Catalysed by glycolate dehydrogenase FAD-linked subunit: EXV95_19255; glycolate dehydrogenase iron-sulfur subunit: glcF (EXV95_17865).
Hydrogen peroxide => Oxygen. 2 Hydrogen peroxide <=> Oxygen + 2 H2O (R00009, EC 1.11.1.6). Catalysed by catalase: EXV95_09940.
Glycine => Ammonia. Glycine + Tetrahydrofolate + NAD+ <=> 5,10-Methylenetetrahydrofolate + Ammonia + CO2 + NADH + H+ (R01221, EC 1.4.1.27). Catalysed by glycine cleavage system P protein (glycine dehydrogenase): gcvP (EXV95_03415); dihydrolipoyl dehydrogenase: lpdA (EXV95_05865); glycine cleavage system T protein (aminomethyltransferase): gcvT (EXV95_03425); glycine cleavage system H protein: gcvH (EXV95_03420).
Formate <=> CO2. Formate + NAD+ <=> H+ + CO2 + NADH (R00519, EC 1.17.1.9). Catalysed by formate dehydrogenase major subunit: EXV95_23080.
Glycolate => Glyoxylate. Glycolate + Acceptor <=> Glyoxylate + Reduced acceptor (R00476, EC 1.1.99.14). Catalysed by glycolate dehydrogenase FAD-linked subunit: EXV95_19255; glycolate dehydrogenase iron-sulfur subunit: glcF.
L-Glutamate => L-Glutamine. ATP + L-Glutamate + Ammonia <=> ADP + Orthophosphate + L-Glutamine (R00253, EC 6.3.1.2). Catalysed by glutamine synthetase: glnA (EXV95_08060).
Acetate => Acetyl-CoA. ATP + Acetate + CoA <=> AMP + Diphosphate + Acetyl-CoA (R00235, EC 6.2.1.1). Catalysed by acetyl-CoA synthetase: acs (EXV95_01115).
4-Hydroxy-2-oxoglutarate <=> Pyruvate + Glyoxylate (R00470, EC 4.1.3.42). Catalysed by 2-dehydro-3-deoxyphosphogluconate aldolase / (4S)-4-hydroxy-2-oxoglutarate aldolase: eda (EXV95_21515).
N-Formylderivatives => Formate. N-Formyl-L-glutamate + H2O <=> Formate + L-Glutamate (R00525, EC 3.5.1.68). Catalysed by N-formylglutamate deformylase: hutG (EXV95_06290).
N-Formylderivatives => Formate. 10-Formyltetrahydrofolate + H2O <=> Formate + Tetrahydrofolate (R00944, EC 3.5.1.10). Catalysed by formyltetrahydrofolate deformylase: purU (EXV95_19265).
N-Formylderivatives => Formate. L-Formylkynurenine + H2O <=> Formate + L-Kynurenine (R01959, EC 3.5.1.9). Catalysed by arylformamidase: kynB (EXV95_23665).

Modules complete in this genome:
Glyoxylate cycle (M00012)
Glycine cleavage system (M00621)
